One subsystem of AGORA2 Shigella sonnei Ss046, a genome-scale metabolic model of Shigella sonnei Ss046, version 2.01: 25 reactions and 39 genes.

reaction | equation | compartment | EC | gene rule | PMID
aconitase (half-reaction A, Citrate hydro-lyase) | Citrate <-> cis-Aconitate + Water | cytosol | 4.2.1.3 | g.720.peg.109 or (g.720.peg.1732 and (g.720.peg.109 or g.720.peg.1732)) | -
aconitase (half-reaction B, Isocitrate hydro-lyase) | cis-Aconitate + Water <-> Isocitrate | cytosol | 4.2.1.3 | g.720.peg.109 or (g.720.peg.1732 and (g.720.peg.1732 or g.720.peg.109)) | -
Isocitrate Dehydrogenase (NADP) | Isocitrate + Nicotinamide adenine dinucleotide phosphate -> 2-Oxoglutarate + Carbon dioxide + Nicotinamide adenine dinucleotide phosphate - reduced | cytosol | 1.1.1.42 | 300269.12.1360_7.peg | -
2-oxoglutarate dehydrogenase | 2-Oxoglutarate + proton + Thiamine diphosphate -> 3-Carboxy-1-hydroxypropyl-ThPP + Carbon dioxide | cytosol | 1.2.4.2 | 300269.12.143_13.peg or 300269.12.776_11.peg or 300269.12.777_12.peg | -
3-Carboxy-1-hydroxypropyl-ThPP:lipoamide | 3-Carboxy-1-hydroxypropyl-ThPP + lipoamide <-> S-Succinyldihydrolipoamide + Thiamine diphosphate | cytosol | 1.2.4.2 | 300269.12.143_13.peg or 300269.12.776_11.peg or 300269.12.777_12.peg | -
Isocitrate lyase | Isocitrate -> glyoxylate + Succinate | cytosol | 4.1.3.1 | 300269.12.4951_41.peg or 300269.12.4952_41.peg or 300269.12.4953_41.peg | -
succinate dehydrogenase | Flavin adenine dinucleotide oxidized + Succinate -> Flavin adenine dinucleotide reduced + Fumarate | cytosol | - | g.720.peg.5281 or g.720.peg.5578 or (unknown gene and (g.720.peg.5087 or g.720.peg.4377) and (g.720.peg.4630 or g.720.peg.5642)) or g.720.peg.4918 or g.720.peg.4488 | -
fumarate reductase | Fumarate + Menaquinol 8 -> Menaquinone 8 + Succinate | cytosol | 1.3.99.1 | 300269.12.5147_26.peg or 300269.12.5148_24.peg or 300269.12.5149_23.peg or 300269.12.5150_22.peg | -
Malate dehydrogenase (menaquinone 8 as acceptor) | L-malate + Menaquinone 8 -> Menaquinol 8 + Oxaloacetate | cytosol | 1.1.5.4 | 300269.12.2725_40.peg | -
Malate Dehydrogenase | L-malate + Nicotinamide adenine dinucleotide <-> proton + Nicotinamide adenine dinucleotide - reduced + Oxaloacetate | cytosol | 1.1.1.299, 1.1.1.37 | 300269.12.4008_38.peg | -
ITP oxaloacetate carboxy lyase adding ITP phosphoenolpyruvate forming, irreversible | ITP(3-) + Oxaloacetate -> Carbon dioxide + IDP(3-) + Phosphoenolpyruvate | cytosol | - | g.720.peg.3121 | -
Oxaloacetate synthase, reversible | Citrate + Coenzyme A + proton <-> Acetyl-CoA + Water + Oxaloacetate | cytosol | 2.3.3.1, 2.3.3.3, 4.1.3.7 | 300269.12.770.peg | -
phosphoenolpyruvate carboxykinase | ATP + Oxaloacetate -> ADP + Carbon dioxide + Phosphoenolpyruvate | cytosol | 4.1.1.49 | 300269.12.4178_20.peg | -
succinate dehydrogenase (irreversible) (menaquinone8) | Menaquinone 8 + Succinate -> Fumarate + Menaquinol 8 | cytosol | - | 300269.12.771_29.peg or 300269.12.772_33.peg | -
fumarate reductase | 2-Demethylmenaquinol 8 + Fumarate -> 2-Demethylmenaquinone 8 + Succinate | cytosol | 1.3.99.1 | 300269.12.5147_26.peg or 300269.12.5148_24.peg or 300269.12.5149_23.peg or 300269.12.5150_22.peg | -
succinate dehydrogenase (irreversible) | Ubiquinone-8 + Succinate -> Fumarate + Ubiquinol-8 | cytosol | 1.3.5.2 | 300269.12.771_29.peg or 300269.12.772_33.peg | -
fumarate reductase | Fumarate + Ubiquinol-8 -> Ubiquinone-8 + Succinate | cytosol | 1.3.99.1 | - | -
succinyl-CoA synthetase (ADP-forming) | ATP + Coenzyme A + Succinate <-> ADP + hydrogenphosphate + Succinyl-CoA | cytosol | 6.2.1.5 | 300269.12.778_21.peg or 300269.12.779_20.peg | -
succinyl-CoA:enzyme N6-(dihydrolipoyl)lysine S-succinyltransferase, irreversible | dihydrolipoamide + Succinyl-CoA -> S-Succinyldihydrolipoamide + Coenzyme A | cytosol | - | 300269.12.143_13.peg or 300269.12.776_11.peg or 300269.12.777_12.peg | -
Fumarase | Fumarate + Water <-> L-malate | cytosol | 4.2.1.2 | 300269.12.1845_34.peg or 300269.12.1846_36.peg or 300269.12.5099_35.peg or 300269.12.5129_36.peg | -
(S)-Malate:FAD oxidoreductase, irreversible | Flavin adenine dinucleotide oxidized + L-malate -> Flavin adenine dinucleotide reduced + Oxaloacetate | cytosol | - | g.720.peg.1267 | -
Malate dehydrogenase (ubiquinone 8 as acceptor) | L-malate + Ubiquinone-8 -> Oxaloacetate + Ubiquinol-8 | cytosol | 1.1.5.4 | 300269.12.2725_40.peg | -
malic enzyme (NAD) | L-malate + Nicotinamide adenine dinucleotide -> Carbon dioxide + Nicotinamide adenine dinucleotide - reduced + Pyruvate | cytosol | 1.1.1.38 | g.720.peg.1294 | -
Citrate Lyase | Citrate -> Acetate + Oxaloacetate | cytosol | 4.1.3.6 | g.720.peg.5407 or g.720.peg.5390 or g.720.peg.5656 | -
succinate dehyrdogenase | Flavin adenine dinucleotide reduced + Ubiquinone-8 <-> Flavin adenine dinucleotide oxidized + Ubiquinol-8 | cytosol | 1.3.99.1 | ((g.720.peg.4630 or g.720.peg.5642) and (g.720.peg.5087 or g.720.peg.4377)) or g.720.peg.5281 or g.720.peg.5578 | -

Subsystem: Citric acid cycle